Cardiolipin Biosynthesis CL(i-12:0/i-13:0/i-14:0/a-15:0) (SMP0051532, PW052440)

Organism: Homo sapiens
Category: Metabolite Pathway / Disease

Summary
Cardiolipin (CL) is an important component of the inner mitochondrial membrane where it constitutes about 20% of the total lipid composition. It is essential for the optimal function of numerous enzymes that are involved in mitochondrial energy metabolism. (Wikipedia) Cardiolipin biosynthesis occurs mainly in the mitochondria, but there also exists an alternative synthesis route for CDP-diacylglycerol that takes place in the endoplasmic reticulum. This second route may supplement this pathway. All membrane-localized enzymes are coloured dark green in the image. First, dihydroxyacetone phosphate (or glycerone phosphate) from glycolysis is used by the cytosolic enzyme glycerol-3-phosphate dehydrogenase [NAD(+)] to synthesize sn-glycerol 3-phosphate. Second, the mitochondrial outer membrane enzyme glycerol-3-phosphate acyltransferase esterifies an acyl-group to the sn-1 position of sn-glycerol 3-phosphate to form 1-acyl-sn-glycerol 3-phosphate (lysophosphatidic acid or LPA). Third, the enzyme 1-acyl-sn-glycerol-3-phosphate acyltransferase converts LPA into phosphatidic acid (PA or 1,2-diacyl-sn-glycerol 3-phosphate) by esterifying an acyl-group to the sn-2 position of the glycerol backbone. PA is then transferred to the inner mitochondrial membrane to continue cardiolipin synthesis. Fourth, magnesium-dependent phosphatidate cytidylyltransferase catalyzes the conversion of PA into CDP-diacylglycerol. Fifth, CDP-diacylglycerol--glycerol-3-phosphate 3-phosphatidyltransferase synthesizes phosphatidylglycerophosphate (PGP). Sixth, phosphatidylglycerophosphatase and protein-tyrosine phosphatase dephosphorylates PGP to form phosphatidylglycerol (PG). Last, cardiolipin synthase catalyzes the synthesis of cardiolipin by transferring a phosphatidyl group from a second CDP-diacylglycerol to PG. It requires a divalent metal cation cofactor. Newly synthesized cardiolipins undergo remodeling, a process carried out by the enzyme tafazzin. A mutated tafazzin gene disrupts this post-synthetic remodeling and causes Barth syndrome (BTHS), an X-linked human disease (PMID: 16973164). BTHS patients seem to lack acyl specificity and consequently, many potential cardiolipin species can exist (PMID: 16226238).

Steps
1. NADH + Dihydroxyacetone phosphate + Hydrogen Ion => NAD + Glycerol 3-phosphate; catalyst: Glycerol-3-phosphate dehydrogenase [NAD(+)], cytoplasmic (GPD1)
2. Isododecanoyl-CoA + Glycerol 3-phosphate => Coenzyme A + LPA(i-12:0/0:0); catalyst: Glycerol-3-phosphate acyltransferase 1, mitochondrial (GPAM)
3. LPA(i-12:0/0:0) + Isotridecanoyl-CoA => PA(i-12:0/i-13:0) + Coenzyme A; catalyst: 1-acyl-sn-glycerol-3-phosphate acyltransferase epsilon (AGPAT5)
4. PA(i-12:0/i-13:0) + Cytidine triphosphate => Pyrophosphate + CDP-DG(i-12:0/i-13:0); catalyst: Phosphatidate cytidylyltransferase 2 (CDS2); EC 2.7.7.41
5. CDP-DG(i-12:0/i-13:0) + Glycerol 3-phosphate => Cytidine monophosphate + PGP(i-12:0/i-13:0); catalyst: CDP-diacylglycerol--glycerol-3-phosphate 3-phosphatidyltransferase, mitochondrial (PGS1); EC 2.7.8.5
6. Water + PGP(i-12:0/i-13:0) => PG(i-12:0/i-13:0) + Phosphate; catalyst: Phosphatidylglycerophosphatase and protein-tyrosine phosphatase 1 (PTPMT1)
7. PG(i-12:0/i-13:0) + CDP-DG(i-14:0/a-15:0) => Cytidine monophosphate + CL(i-12:0/i-13:0/i-14:0/a-15:0); catalyst: Cardiolipin synthase (CRLS1)

Linked pathways
Glycolysis via Dihydroxyacetone phosphate

Proteins
Phosphatidate cytidylyltransferase 2 (CDS2, O95674); Cardiolipin synthase (CRLS1, Q9UJA2); CDP-diacylglycerol--glycerol-3-phosphate 3-phosphatidyltransferase, mitochondrial (PGS1, Q32NB8); Glycerol-3-phosphate acyltransferase 1, mitochondrial (GPAM, Q9HCL2); Glycerol-3-phosphate dehydrogenase [NAD(+)], cytoplasmic (GPD1, P21695); Phosphatidylglycerophosphatase and protein-tyrosine phosphatase 1 (PTPMT1, Q8WUK0); 1-acyl-sn-glycerol-3-phosphate acyltransferase epsilon (AGPAT5, Q9NUQ2)

Metabolites
CDP-DG(i-12:0/i-13:0); CDP-DG(i-14:0/a-15:0); CL(i-12:0/i-13:0/i-14:0/a-15:0); Coenzyme A; Cytidine monophosphate; Cytidine triphosphate; Dihydroxyacetone phosphate; Glycerol 3-phosphate; Hydrogen Ion; Isododecanoyl-CoA; Isotridecanoyl-CoA; LPA(i-12:0/0:0); NAD; NADH; PA(i-12:0/i-13:0); PG(i-12:0/i-13:0); PGP(i-12:0/i-13:0); Phosphate; Pyrophosphate; Water

References
PMID 16678169, PMID 21173190, PMID 22409430, PMID 18238778, PMID 16460752, PMID 24549054, PMID 7772607, PMID 14702039, PMID 17974005